Transport, periplasmatic in Serratia marcescens WW4 (part 1 of 2)
Subsystem of AGORA2 Serratia marcescens WW4, a genome-scale metabolic model of Serratia marcescens WW4, version 2.01. It holds 388 reactions.

1. (S)-propane-1,2-diol diffusion extracellular to periplasm (12PPD_Stex)
   (S)-propane-1,2-diol [extracellular space] ⇌ (S)-propane-1,2-diol [periplasm]

2. S-Propane-1,2-diol facilitated transport, periplasmatic (12PPDtpp)
   (S)-propane-1,2-diol [periplasm] ⇌ (S)-propane-1,2-diol [cytosol]

3. 1,5-Diaminopentane diffusion extracellular to periplasm (15DAPtex)
   1,5-Diaminopentane [extracellular space] ⇌ 1,5-Diaminopentane [periplasm]

4. Lysine/Cadaverine antiporter, periplasmatic (CADVtpp)
   1,5-Diaminopentane [cytosol] + H+ [periplasm] + L-lysine [periplasm] ⇌ 1,5-Diaminopentane [periplasm] + H+ [cytosol] + L-lysine [cytosol]

5. L-lysine reversible transport via proton symport, periplasmatic (LYSt2rpp)
   H+ [periplasm] + L-lysine [periplasm] ⇌ H+ [cytosol] + L-lysine [cytosol]

6. L-lysine transport out via proton antiport (cytoplasm to extracellular), periplasmatic (LYSt3pp)
   H+ [periplasm] + L-lysine [cytosol] → H+ [cytosol] + L-lysine [periplasm]

7. L-lysine diffusion extracellular to periplasm (LYS_Ltex)
   L-lysine [extracellular space] ⇌ L-lysine [periplasm]

8. L-lysine transport via ABC system, periplasmatic (LYSabcpp), EC 3.6.3.21
   ATP [cytosol] + H2O [cytosol] + L-lysine [periplasm] → ADP [cytosol] + H+ [cytosol] + L-lysine [cytosol] + phosphate [cytosol]

9. meso-2,6-Diaminoheptanedioate diffusion extracellular to periplasm (26DAP_Mtex)
   meso-2,6-Diaminoheptanedioate [extracellular space] ⇌ meso-2,6-Diaminoheptanedioate [periplasm]

10. meso-2,6-Diaminoheptanedioate transport via proton symport, reversible, periplasmatic (26DAPt2rpp)
   meso-2,6-Diaminoheptanedioate [periplasm] + H+ [periplasm] ⇌ meso-2,6-Diaminoheptanedioate [cytosol] + H+ [cytosol]

11. (3,4-dihydroxyphenyl)acetate diffusion extracellular to periplasm (34DHPHAtex)
   (3,4-dihydroxyphenyl)acetate [extracellular space] ⇌ (3,4-dihydroxyphenyl)acetate [periplasm]

12. (3,4-dihydroxyphenyl)acetate transport in via proton symport reversible, periplasmatic (34DHPHAt2rpp)
   (3,4-dihydroxyphenyl)acetate [periplasm] + H+ [periplasm] ⇌ (3,4-dihydroxyphenyl)acetate [cytosol] + H+ [cytosol]

13. 3-Hydroxyphenylacetate diffusion extracellular to periplasm (3HPHACtex)
   3-Hydroxyphenylacetate [extracellular space] ⇌ 3-Hydroxyphenylacetate [periplasm]

14. 3-Hydroxyphenylacetate transport in via proton symport reversible, periplasmatic (33HPHACt2rpp)
   3-Hydroxyphenylacetate [periplasm] + H+ [periplasm] ⇌ 3-Hydroxyphenylacetate [cytosol] + H+ [cytosol]

15. 4-Aminobutanoate diffusion extracellular to periplasm (4ABUTtex)
   4-Aminobutanoate [extracellular space] ⇌ 4-Aminobutanoate [periplasm]

16. Transport of 4-Aminobutyrate  via Proton Symport, Reversible, periplasmatic (ABUTt2rpp)
   4-Aminobutanoate [periplasm] + H+ [periplasm] ⇌ 4-Aminobutanoate [cytosol] + H+ [cytosol]

17. 5-Fluorouracil diffusion extracellular to periplasm (5FURAtex)
   5-Fluorouracil [extracellular space] ⇌ 5-Fluorouracil [periplasm]

18. 5-Fluorouracil transport via Faciliated Diffusion, periplasmatic (5FURAtpp)
   5-Fluorouracil [periplasm] ⇌ 5-Fluorouracil [cytosol]

19. 5-Methylthioadenosine diffusion extracellular to periplasm (5MTAtex)
   5-Methylthioadenosine [extracellular space] ⇌ 5-Methylthioadenosine [periplasm]

20. Transport of 5-S-Methyl-5-Thioadenosine, periplasmatic (5MTAtepp)
   5-Methylthioadenosine [periplasm] ⇌ 5-Methylthioadenosine [cytosol]

21. 7-Aminoclonazepam diffusion extracellular to periplasm (7A_CZPtex)
   7-Aminoclonazepam [extracellular space] ⇌ 7-Aminoclonazepam [periplasm]

22. 7-Aminoclonazepam transport, reversible, hypothetical reaction, periplasmatic (t7ACZPpp)
   7-Aminoclonazepam [periplasm] ⇌ 7-Aminoclonazepam [cytosol]

23. L-arabinitol diffusion extracellular to periplasm (ABTtex)
   L-arabinitol [extracellular space] ⇌ L-arabinitol [periplasm]

24. L-Arabitol Transport in via Proton Symporter, periplasmatic (ABT_Lt2pp)
   L-arabinitol [periplasm] + H+ [periplasm] ⇌ L-arabinitol [cytosol] + H+ [cytosol]

25. acetaldehyde diffusion extracellular to periplasm (ACALDtex)
   Acetaldehyde [extracellular space] ⇌ Acetaldehyde [periplasm]

26. Acetaldehyde Reversible Transport, periplasmatic (ACALDtpp)
   Acetaldehyde [periplasm] ⇌ Acetaldehyde [cytosol]

27. N-acetyl-D-glucosamine diffusion extracellular to periplasm (ACGAMtex)
   N-acetyl-D-glucosamine [extracellular space] ⇌ N-acetyl-D-glucosamine [periplasm]

28. N-acetylglucosamine transport via proton symport irreversible, periplasmatic (ACGAMt2pp)
   N-acetyl-D-glucosamine [periplasm] + H+ [periplasm] → N-acetyl-D-glucosamine [cytosol] + H+ [cytosol]

29. N-Acetyl-D-glucosamine transport via PEP:Pyr PTS, periplasmatic (ACGAptspp)
   N-acetyl-D-glucosamine [periplasm] + Phosphoenolpyruvate [cytosol] → N-acetyl-D-glucosamine 6-phosphate(2-) [cytosol] + Pyruvate [cytosol]

30. cis-Aconitate diffusion extracellular to periplasm (ACON_Ctex)
   cis-Aconitate [extracellular space] ⇌ cis-Aconitate [periplasm]

31. cis-Aconitate transport via proton symport irreversible, periplasmatic (ACON_Ct2pp)
   cis-Aconitate [periplasm] + H+ [periplasm] → cis-Aconitate [cytosol] + H+ [cytosol]

32. (R)-Acetoin diffusion extracellular to periplasm (ACTN_Rtex)
   (R)-Acetoin [extracellular space] ⇌ (R)-Acetoin [periplasm]

33. R acetoin diffusion, periplasmatic (ACTNdiffpp)
   (R)-Acetoin [periplasm] ⇌ (R)-Acetoin [cytosol]

34. acetate diffusion extracellular to periplasm (ACtex)
   Acetate [extracellular space] ⇌ Acetate [periplasm]

35. acetate transporter, periplasmatic (ACtrpp)
   Acetate [periplasm] ⇌ Acetate [cytosol]

36. Adenosylcobalamin diffusion extracellular to periplasm (ADOCBLtex)
   Adenosylcobalamin [extracellular space] ⇌ Adenosylcobalamin [periplasm]

37. Adenosylcobalamin transport via ABC system, periplasmatic (ADOCBLabcpp)
   Adenosylcobalamin [periplasm] + ATP [cytosol] + H2O [cytosol] → Adenosylcobalamin [cytosol] + ADP [cytosol] + H+ [cytosol] + phosphate [cytosol]

38. 2-Oxoglutarate diffusion extracellular to periplasm (AKGtex)
   2-Oxoglutarate [extracellular space] ⇌ 2-Oxoglutarate [periplasm]

39. 2-oxoglutarate reversible transport via symport, periplasmatic (AKGt2rpp)
   2-Oxoglutarate [periplasm] + H+ [periplasm] ⇌ 2-Oxoglutarate [cytosol] + H+ [cytosol]

40. L-alanyl-L-aspartate diffusion extracellular to periplasm (ALAASPtex)
   L-alanyl-L-aspartate [extracellular space] ⇌ L-alanyl-L-aspartate [periplasm]

41. L-alanyl-L-aspartate transport via ABC system, periplasmatic (ALAASPabcpp)
   L-alanyl-L-aspartate [periplasm] + ATP [cytosol] + H2O [cytosol] → ADP [cytosol] + L-alanyl-L-aspartate [cytosol] + H+ [cytosol] + phosphate [cytosol]

42. L-alanyl-L-glutamine diffusion extracellular to periplasm (ALAGLNtex)
   L-alanyl-L-glutamine [extracellular space] ⇌ L-alanyl-L-glutamine [periplasm]

43. L-alanyl-L-glutamine transport via ABC system, periplasmatic (ALAGLNabcpp)
   L-alanyl-L-glutamine [periplasm] + ATP [cytosol] + H2O [cytosol] → ADP [cytosol] + L-alanyl-L-glutamine [cytosol] + H+ [cytosol] + phosphate [cytosol]

44. L-alanyl-L-glutamate diffusion extracellular to periplasm (ALAGLUtex)
   L-alanyl-L-glutamate [extracellular space] ⇌ L-alanyl-L-glutamate [periplasm]

45. L-alanyl-L-glutamate transport via ABC system, periplasmatic (ALAGLUabcpp)
   L-alanyl-L-glutamate [periplasm] + ATP [cytosol] + H2O [cytosol] → ADP [cytosol] + L-alanyl-L-glutamate [cytosol] + H+ [cytosol] + phosphate [cytosol]

46. L-alanylglycine diffusion extracellular to periplasm (ALAGLYtex)
   L-alanylglycine [extracellular space] ⇌ L-alanylglycine [periplasm]

47. L-alanylglycine transport via ABC system, periplasmatic (ALAGLYabcpp)
   L-alanylglycine [periplasm] + ATP [cytosol] + H2O [cytosol] → ADP [cytosol] + L-alanylglycine [cytosol] + H+ [cytosol] + phosphate [cytosol]

48. L-alanyl-L-histidine diffusion extracellular to periplasm (ALAHIStex)
   L-alanyl-L-histidine [extracellular space] ⇌ L-alanyl-L-histidine [periplasm]

49. L-alanyl-L-histidine transport via ABC system, periplasmatic (ALAHISabcpp)
   L-alanyl-L-histidine [periplasm] + ATP [cytosol] + H2O [cytosol] → ADP [cytosol] + L-alanyl-L-histidine [cytosol] + H+ [cytosol] + phosphate [cytosol]

50. L-alanyl-L-leucine diffusion extracellular to periplasm (ALALEUtex)
   L-alanyl-L-leucine [extracellular space] ⇌ L-alanyl-L-leucine [periplasm]

51. L-alanyl-L-leucine transport via ABC system, periplasmatic (ALALEUabcpp)
   L-alanyl-L-leucine [periplasm] + ATP [cytosol] + H2O [cytosol] → ADP [cytosol] + L-alanyl-L-leucine [cytosol] + H+ [cytosol] + phosphate [cytosol]

52. L-alanyl-L-threonine diffusion extracellular to periplasm (ALATHRtex)
   L-alanyl-L-threonine [extracellular space] ⇌ L-alanyl-L-threonine [periplasm]

53. L-alanyl-L-threonine transport via ABC system, periplasmatic (ALATHRabcpp)
   L-alanyl-L-threonine [periplasm] + ATP [cytosol] + H2O [cytosol] → ADP [cytosol] + L-alanyl-L-threonine [cytosol] + H+ [cytosol] + phosphate [cytosol]

54. D-alanine diffusion extracellular to periplasm (ALA_Dtex)
   D-alanine [extracellular space] ⇌ D-alanine [periplasm]

55. D-Alanine Transport via Proton Symport, periplasmatic (DALAt2rpp)
   D-alanine [periplasm] + H+ [periplasm] ⇌ D-alanine [cytosol] + H+ [cytosol]

56. L-alanine diffusion extracellular to periplasm (ALA_Ltex)
   L-alanine [extracellular space] ⇌ L-alanine [periplasm]

57. L-Alanine Reversible Transport via Proton Symport, periplasmatic (ALAt2rpp)
   L-alanine [periplasm] + H+ [periplasm] ⇌ L-alanine [cytosol] + H+ [cytosol]

58. Allantoin diffusion extracellular to periplasm (ALLTNtex)
   Allantoin [extracellular space] ⇌ Allantoin [periplasm]

59. Allatoin transport in via proton symport, periplasmatic (ALLTNt2rpp)
   Allantoin [periplasm] + H+ [periplasm] ⇌ Allantoin [cytosol] + H+ [cytosol]

60. 7-Amino Nitrozepam diffusion extracellular to periplasm (ANZPtex)
   7-Amino Nitrozepam [extracellular space] ⇌ 7-Amino Nitrozepam [periplasm]

61. 7-Amino Nitrozepam transport, reversible, hypothetical reaction, periplasmatic (tANZPpp)
   7-Amino Nitrozepam [periplasm] ⇌ 7-Amino Nitrozepam [cytosol]

62. Arbutin diffusion extracellular to periplasm (ARBTtex)
   Arbutin [extracellular space] ⇌ Arbutin [periplasm]

63. arbutin transport via PEP:Pyr PTS, periplasmatic (ARBTptspp)
   Arbutin [periplasm] + Phosphoenolpyruvate [cytosol] → Arbutin 6-phosphate [cytosol] + Pyruvate [cytosol]

64. L-arginine diffusion extracellular to periplasm (ARG_Ltex)
   L-arginine [extracellular space] ⇌ L-arginine [periplasm]

65. L-arginine transport via ABC system, periplasmatic (ARGabcpp), EC 3.6.3.21
   L-arginine [periplasm] + ATP [cytosol] + H2O [cytosol] → ADP [cytosol] + L-arginine [cytosol] + H+ [cytosol] + phosphate [cytosol]

66. Y+Lat2 Utilized Transport, periplasmatic (r1667pp)
   L-arginine [periplasm] + Ornithine [cytosol] ⇌ L-arginine [cytosol] + Ornithine [periplasm]

67. ornithine transport via ABC system, periplasmatic (ORNabcpp), EC 3.6.3.21
   ATP [cytosol] + H2O [cytosol] + Ornithine [periplasm] → ADP [cytosol] + H+ [cytosol] + Ornithine [cytosol] + phosphate [cytosol]

68. orntithine reversible transport in via proton symport, periplasmatic (ORNt2rpp)
   H+ [periplasm] + Ornithine [periplasm] ⇌ H+ [cytosol] + Ornithine [cytosol]

69. putrescine/ornithine antiporter, periplasmatic (PTRCORNt7pp)
   Ornithine [cytosol] + Putrescine [periplasm] ⇌ Ornithine [periplasm] + Putrescine [cytosol]

70. Ornithine diffusion extracellular to periplasm (ORNtex)
   Ornithine [extracellular space] ⇌ Ornithine [periplasm]

71. L arginine transport in via proton symport, periplasmatic (ARGt2pp)
   L-arginine [periplasm] + H+ [periplasm] → L-arginine [cytosol] + H+ [cytosol]

72. arsenite diffusion extracellular to periplasm (ASO3tex)
   arsenite [extracellular space] ⇌ arsenite [periplasm]

73. arsenite transport via diffusion, periplasmatic (ASO3tpp)
   arsenite [periplasm] ⇌ arsenite [cytosol]

74. arsenate diffusion extracellular to periplasm (ASO4tex)
   arsenate [extracellular space] ⇌ arsenate [periplasm]

75. Arsenate transport via permease, periplasmatic (ASO4tpp)
   arsenate [periplasm] ⇌ arsenate [cytosol]

76. L-aspartate diffusion extracellular to periplasm (ASP_Ltex)
   L-aspartate [extracellular space] ⇌ L-aspartate [periplasm]

77. L-aspartate transport via ABC system, periplasmatic (ASPabcpp), EC 3.6.3.21
   L-aspartate [periplasm] + ATP [cytosol] + H2O [cytosol] → ADP [cytosol] + L-aspartate [cytosol] + H+ [cytosol] + phosphate [cytosol]

78. Aspartate transport via proton symport (2 H) irreversible, periplasmatic (ASPt2_2ipp)
   L-aspartate [periplasm] + 2 H+ [periplasm] → L-aspartate [cytosol] + 2 H+ [cytosol]

79. L-asparate transport via proton symport (3 H), periplasmatic (ASPt2_3pp)
   L-aspartate [periplasm] + 3 H+ [periplasm] → L-aspartate [cytosol] + 3 H+ [cytosol]

80. L-aspartate transport in via proton symport, periplasmatic (ASPt2pp)
   L-aspartate [periplasm] + H+ [periplasm] → L-aspartate [cytosol] + H+ [cytosol]

81. (R)-3-hydroxybutyrate diffusion extracellular to periplasm (BHBtex)
   (R)-3-hydroxybutyrate [extracellular space] ⇌ (R)-3-hydroxybutyrate [periplasm]

82. Transport of (R)-3-hydroxybutanoate [extraorganism-cytosol](passive), periplasmatic (BHBtppp)
   (R)-3-hydroxybutyrate [periplasm] ⇌ (R)-3-hydroxybutyrate [cytosol]

83. butanesulfonate diffusion extracellular to periplasm (BUTSO3tex)
   butanesulfonate [extracellular space] ⇌ butanesulfonate [periplasm]

84. butanesulfonate transport via ABC system, periplasmatic (BUTSO3abcpp)
   ATP [cytosol] + butanesulfonate [periplasm] + H2O [cytosol] → ADP [cytosol] + butanesulfonate [cytosol] + H+ [cytosol] + phosphate [cytosol]

85. Benzamide transport via proton symport, periplasm (BZAMt2rpp)
   Benzamide [periplasm] + H+ [periplasm] ⇌ Benzamide [cytosol] + H+ [cytosol]

86. beta-glucuronidase reaction product export Benzoate, periplasmatic (BZtepp)
   benzoate [cytosol] → benzoate [periplasm]

87. benzoate diffusion extracellular to periplasm (BZtex)
   benzoate [extracellular space] ⇌ benzoate [periplasm]

88. calcium(2+) diffusion extracellular to periplasm (CA2tex), EC 3.6.3.8
   calcium(2+) [extracellular space] ⇌ calcium(2+) [periplasm]

89. Calcium transport via proton antiport, irreversible, periplasmatic (CAt4ipp)
   calcium(2+) [periplasm] + H+ [cytosol] → calcium(2+) [cytosol] + H+ [periplasm]

90. Cob(I)alamin diffusion extracellular to periplasm (CBL1tex)
   Cob(I)alamin [extracellular space] ⇌ Cob(I)alamin [periplasm]

91. Cob(1)alamin transport via ABC system, periplasmatic (CBL1abcpp), EC 3.6.3.33
   ATP [cytosol] + Cob(I)alamin [periplasm] + H2O [cytosol] → ADP [cytosol] + Cob(I)alamin [cytosol] + H+ [cytosol] + phosphate [cytosol]

92. Cob(II)alamin diffusion extracellular to periplasm (CBL2tex)
   Cob(II)alamin [extracellular space] ⇌ Cob(II)alamin [periplasm]

93. Cob(II)alamin transport via ABC system, periplasmatic (CBL2abcpp)
   ATP [cytosol] + Cob(II)alamin [periplasm] + H2O [cytosol] → ADP [cytosol] + Cob(II)alamin [cytosol] + H+ [cytosol] + phosphate [cytosol]

94. cadmium transport out via ABC system, periplasmatic (CD2abc1pp)
   ATP [cytosol] + Cadmium [cytosol] + H2O [cytosol] → ADP [cytosol] + Cadmium [periplasm] + H+ [cytosol] + phosphate [cytosol]

95. cadmium transport out via antiport, reversible, periplasmatic (CD2t6rpp)
   Cadmium [cytosol] + H+ [periplasm] + potassium [periplasm] ⇌ Cadmium [periplasm] + H+ [cytosol] + potassium [cytosol]

96. Cadmium diffusion extracellular to periplasm (CD2tex)
   Cadmium [extracellular space] ⇌ Cadmium [periplasm]

97. potassium transport via uniport reversible (facilitated diffusion), periplasmatic (Kt1rpp)
   potassium [periplasm] ⇌ potassium [cytosol]

98. potassium proton antiporter irreversible, periplasmatic (Kt3pp)
   H+ [periplasm] + potassium [cytosol] → H+ [cytosol] + potassium [periplasm]

99. potassium diffusion extracellular to periplasm (Ktex)
   potassium [extracellular space] ⇌ potassium [periplasm]

100. ZN2t4, periplasmatic (ZN2t4pp)
   H+ [periplasm] + potassium [periplasm] + Zinc [cytosol] ⇌ H+ [cytosol] + potassium [cytosol] + Zinc [periplasm]

101. Zinc diffusion extracellular to periplasm (ZN2tex)
   Zinc [extracellular space] ⇌ Zinc [periplasm]

102. zinc transport via ABC system, periplasmatic (ZNabcpp), EC 3.6.3.5
   ATP [cytosol] + H2O [cytosol] + Zinc [periplasm] → ADP [cytosol] + H+ [cytosol] + phosphate [cytosol] + Zinc [cytosol]

103. L-cysteinylglycine diffusion extracellular to periplasm (CGLYtex)
   L-cysteinylglycine [extracellular space] ⇌ L-cysteinylglycine [periplasm]

104. L-cysteinylglycine transport via ABC system, periplasmatic (CGLYabcpp)
   ATP [cytosol] + L-cysteinylglycine [periplasm] + H2O [cytosol] → ADP [cytosol] + L-cysteinylglycine [cytosol] + H+ [cytosol] + phosphate [cytosol]

105. Chloramphenicol diffusion extracellular to periplasm (CHLPHNCLtex)
   Chloramphenicol [extracellular space] ⇌ Chloramphenicol [periplasm]

106. Chloramphenicol transport, reversible, hypothetical reaction, periplasmatic (tCAPpp)
   Chloramphenicol [periplasm] ⇌ Chloramphenicol [cytosol]

107. Choline diffusion extracellular to periplasm (CHOLtex)
   Choline [extracellular space] ⇌ Choline [periplasm]

108. choline transport via proton symport, reversible, periplasmatic (CHLt2rpp)
   Choline [periplasm] + H+ [periplasm] ⇌ Choline [cytosol] + H+ [cytosol]

109. Citrate diffusion extracellular to periplasm (CITtex)
   Citrate [extracellular space] ⇌ Citrate [periplasm]

110. citrate transport in via proton symport, periplasmatic (CITt2pp)
   Citrate [periplasm] + H+ [periplasm] → Citrate [cytosol] + H+ [cytosol]

111. Citrate transport via succinate antiport, periplasmatic (CITt7pp)
   Citrate [periplasm] + Succinate [cytosol] ⇌ Citrate [cytosol] + Succinate [periplasm]

112. succinate transport via proton symport (2 H), periplasmatic (SUCCt2_2pp)
   2 H+ [periplasm] + Succinate [periplasm] → 2 H+ [cytosol] + Succinate [cytosol]

113. Succinate transport via diffusion, periplasmatic (SUCCtpp)
   Succinate [cytosol] ⇌ Succinate [periplasm]

114. Succintate transport via proton symport (3 H), periplasmatic (SUCCt2_3pp)
   3 H+ [periplasm] + Succinate [periplasm] → 3 H+ [cytosol] + Succinate [cytosol]

115. Succinate diffusion extracellular to periplasm (SUCCtex)
   Succinate [extracellular space] ⇌ Succinate [periplasm]

116. iron (III) dicitrate transport via ABC system, periplasmatic (FEDCabcpp)
   ATP [cytosol] + 2 Citrate [periplasm] + Fe3+ [periplasm] + H2O [cytosol] → ADP [cytosol] + 2 Citrate [cytosol] + Fe3+ [cytosol] + H+ [cytosol] + phosphate [cytosol]

117. Chloride diffusion extracellular to periplasm (CLtex)
   Chloride [extracellular space] ⇌ Chloride [periplasm]

118. Major Facilitator(MFS) TCDB:2.A.1.14.6, periplasmatic (r2137pp)
   Chloride [periplasm] ⇌ Chloride [cytosol]

119. carbon dioxide diffusion extracellular to periplasm (CO2tex)
   CO2 [extracellular space] ⇌ CO2 [periplasm]

120. CO2 Transporter via Diffusion, periplasmatic (CO2tpp)
   CO2 [periplasm] ⇌ CO2 [cytosol]

121. Co2+ diffusion extracellular to periplasm (COBALT2tex)
   Co2+ [extracellular space] ⇌ Co2+ [periplasm]

122. cobalt transport in/out via permease (no H+), periplasmatic (COBALTt5pp)
   Co2+ [cytosol] ⇌ Co2+ [periplasm]

123. cytosine diffusion extracellular to periplasm (CSNtex)
   cytosine [extracellular space] ⇌ cytosine [periplasm]

124. cytosine transport in via proton symport, periplasmatic (CSNt2pp)
   cytosine [periplasm] + H+ [periplasm] → cytosine [cytosol] + H+ [cytosol]

125. Cu2+ diffusion extracellular to periplasm (CU2tex)
   Cu2+ [extracellular space] ⇌ Cu2+ [periplasm]

126. Copper transport via ABC system, periplasmatic (Cuabcpp)
   ATP [cytosol] + Cu2+ [periplasm] + H2O [cytosol] → ADP [cytosol] + Cu2+ [cytosol] + H+ [cytosol] + phosphate [cytosol]

127. Copper export via ATPase, periplasmatic (Cut1pp)
   ATP [cytosol] + Cu2+ [cytosol] + H2O [cytosol] → ADP [cytosol] + Cu2+ [periplasm] + H+ [cytosol] + phosphate [cytosol]

128. Cyanate diffusion extracellular to periplasm (CYNTtex)
   Cyanate [extracellular space] ⇌ Cyanate [periplasm]

129. Cyanate transport via proton symport, periplasmatic (CYNTt2pp)
   Cyanate [periplasm] + H+ [periplasm] → Cyanate [cytosol] + H+ [cytosol]

130. Clonazepam diffusion extracellular to periplasm (CZPtex)
   Clonazepam [extracellular space] ⇌ Clonazepam [periplasm]

131. Clonazepam transport, reversible, hypothetical reaction, periplasmatic (tCZPpp)
   Clonazepam [periplasm] ⇌ Clonazepam [cytosol]

132. Gemcitabine diffusion extracellular to periplasm (DFDCYTDtex)
   Gemcitabine [extracellular space] ⇌ Gemcitabine [periplasm]

133. Cytidine Deaminase (Gemcitabine), periplasmatic (DFDCYTDDepp)
   Gemcitabine + H2O + H+ → 2,2-Difluorodeoxyuridine + Ammonium  (periplasm)

134. 2,2-Difluorodeoxyuridine diffusion extracellular to periplasm (DFDURItex)
   2,2-Difluorodeoxyuridine [extracellular space] ⇌ 2,2-Difluorodeoxyuridine [periplasm]

135. 2-deoxy-D-ribose diffusion extracellular to periplasm (DRIBtex)
   2-deoxy-D-ribose [extracellular space] ⇌ 2-deoxy-D-ribose [periplasm]

136. Deoxyribose transport via ABC system, periplasmatic (DRIBabcpp)
   ATP [cytosol] + 2-deoxy-D-ribose [periplasm] + H2O [cytosol] → ADP [cytosol] + 2-deoxy-D-ribose [cytosol] + H+ [cytosol] + phosphate [cytosol]

137. ethanesulfonate diffusion extracellular to periplasm (ETHSO3tex)
   ethanesulfonate [extracellular space] ⇌ ethanesulfonate [periplasm]

138. ethanesulfonate transport via ABC system, periplasmatic (ETHSO3abcpp)
   ATP [cytosol] + ethanesulfonate [periplasm] + H2O [cytosol] → ADP [cytosol] + ethanesulfonate [cytosol] + H+ [cytosol] + phosphate [cytosol]

139. ethanol diffusion extracellular to periplasm (ETOHtex)
   Ethanol [extracellular space] ⇌ Ethanol [periplasm]

140. ethanol reversible transport via proton symport, periplasmatic (ETOHt2rpp)
   Ethanol [periplasm] + H+ [periplasm] ⇌ Ethanol [cytosol] + H+ [cytosol]

141. 5-Fluorocytosine diffusion extracellular to periplasm (FCSNtex)
   5-Fluorocytosine [extracellular space] ⇌ 5-Fluorocytosine [periplasm]

142. 5-fluorocytosine transport via Faciliated Diffusion, periplasmatic (FCSNtpp)
   5-Fluorocytosine [periplasm] ⇌ 5-Fluorocytosine [cytosol]

143. Fe2+ diffusion extracellular to periplasm (FE2tex)
   Fe2+ [extracellular space] ⇌ Fe2+ [periplasm]

144. iron (II) transport via ABC system, periplasmatic (FE2abcpp)
   ATP [cytosol] + Fe2+ [periplasm] + H2O [cytosol] → ADP [cytosol] + Fe2+ [cytosol] + H+ [cytosol] + phosphate [cytosol]

145. Fe3+ diffusion extracellular to periplasm (FE3tex)
   Fe3+ [extracellular space] ⇌ Fe3+ [periplasm]

146. iron (III) transport via ABC system, periplasmatic (FE3abcpp), EC 3.6.3.30
   ATP [cytosol] + Fe3+ [periplasm] + H2O [cytosol] → ADP [cytosol] + Fe3+ [cytosol] + H+ [cytosol] + phosphate [cytosol]

147. iron III transport, periplasmatic (FE3t4pp)
   Fe3+ [periplasm] → Fe3+ [cytosol]

148. Ferrichrome diffusion extracellular to periplasm (FECRMtex)
   Ferrichrome [extracellular space] ⇌ Ferrichrome [periplasm]

149. Ferrichrome transport via ABC module, periplasmatic (FECRMabcpp), EC 3.6.3.34
   ATP [cytosol] + Ferrichrome [periplasm] + H2O [cytosol] → ADP [cytosol] + Ferrichrome [cytosol] + H+ [cytosol] + phosphate [cytosol]

150. Formate diffusion extracellular to periplasm (FORtex)
   Formate [extracellular space] ⇌ Formate [periplasm]

151. formate transport in via proton symport, periplasmatic (FORt2rpp)
   Formate [periplasm] + H+ [periplasm] ⇌ Formate [cytosol] + H+ [cytosol]

152. D-Fructose diffusion extracellular to periplasm (FRUtex)
   D-Fructose [extracellular space] ⇌ D-Fructose [periplasm]

153. D-fructose transport via PEP:Pyr PTS, periplasmatic (FRUptspp)
   D-Fructose [periplasm] + Phosphoenolpyruvate [cytosol] → D-Fructose 1-phosphate [cytosol] + Pyruvate [cytosol]

154. L-fucose diffusion extracellular to periplasm (FUC_Ltex)
   L-fucose [extracellular space] ⇌ L-fucose [periplasm]

155. L-fucose transport via proton symport (2 per proton), periplasmatic (FUCt2_1pp)
   2 L-fucose [periplasm] + H+ [periplasm] ⇌ 2 L-fucose [cytosol] + H+ [cytosol]

156. Fumarate diffusion extracellular to periplasm (FUMtex)
   Fumarate [extracellular space] ⇌ Fumarate [periplasm]

157. Fumarate transport via proton symport (2 H), periplasmatic (FUMt2_2pp)
   Fumarate [periplasm] + 2 H+ [periplasm] → Fumarate [cytosol] + 2 H+ [cytosol]

158. fumarate irreversible transport via symport, periplasmatic (FUMt2pp)
   Fumarate [periplasm] + H+ [periplasm] → Fumarate [cytosol] + H+ [cytosol]

159. D-Galactonate diffusion extracellular to periplasm (GALCTN_Dtex)
   D-Galactonate [extracellular space] ⇌ D-Galactonate [periplasm]

160. D-galactonate transport via proton symport, reversible, periplasmatic (GALCTNt2rpp)
   D-Galactonate [periplasm] + H+ [periplasm] ⇌ D-Galactonate [cytosol] + H+ [cytosol]

161. galactitol diffusion extracellular to periplasm (GALTtex)
   galactitol [extracellular space] ⇌ galactitol [periplasm]

162. Galactitol transport via PEP:Pyr PTS, periplasmatic (GALTptspp)
   galactitol [periplasm] + Phosphoenolpyruvate [cytosol] → Galactitol 1-phosphate [cytosol] + Pyruvate [cytosol]

163. galacturonate transport in via proton symport, periplasmatic (GALURt2rpp)
   D-Galacturonate [cytosol] + H+ [cytosol] ⇌ D-Galacturonate [periplasm] + H+ [periplasm]

164. D-Galacturonate diffusion extracellular to periplasm (GALURtex)
   D-Galacturonate [extracellular space] ⇌ D-Galacturonate [periplasm]

165. D-Galactose diffusion extracellular to periplasm (GALtex)
   D-Galactose [extracellular space] ⇌ D-Galactose [periplasm]

166. D-galactose transport via ABC system, periplasmatic (GALabcpp), EC 3.6.3.17
   ATP [cytosol] + D-Galactose [periplasm] + H2O [cytosol] → ADP [cytosol] + D-Galactose [cytosol] + H+ [cytosol] + phosphate [cytosol]

167. D-Glucosamine diffusion extracellular to periplasm (GAMtex)
   D-Glucosamine [extracellular space] ⇌ D-Glucosamine [periplasm]

168. D-glucosamine transport via PEP:Pyr PTS, periplasmatic (GAMptspp)
   D-Glucosamine [periplasm] + Phosphoenolpyruvate [cytosol] → D-Glucosamine 6-phosphate [cytosol] + Pyruvate [cytosol]

169. glucosamine transport (proton symport), periplasmatic (GAMt2rpp)
   D-Glucosamine [periplasm] + H+ [periplasm] ⇌ D-Glucosamine [cytosol] + H+ [cytosol]

170. glycolaldehyde diffusion extracellular to periplasm (GCALDtex)
   glycolaldehyde [extracellular space] ⇌ glycolaldehyde [periplasm]

171. Glycoaldehydye reversible transport, periplasmatic (GCALDtpp)
   glycolaldehyde [periplasm] ⇌ glycolaldehyde [cytosol]

172. D-gluconate diffusion extracellular to periplasm (GLCNtex)
   D-gluconate [extracellular space] ⇌ D-gluconate [periplasm]

173. D-gluconate transport via proton symport, reversible, periplasmatic (GLCNt2rpp)
   D-gluconate [periplasm] + H+ [periplasm] ⇌ D-gluconate [cytosol] + H+ [cytosol]

174. D-glucuronate diffusion extracellular to periplasm (GLCURtex)
   D-glucuronate [extracellular space] ⇌ D-glucuronate [periplasm]

175. glucuronate transport in via proton symport, periplasmatic (GLCURt2rpp)
   D-glucuronate [periplasm] + H+ [periplasm] ⇌ D-glucuronate [cytosol] + H+ [cytosol]

176. D-glucose diffusion extracellular to periplasm (GLC_Dtex)
   D-glucose [extracellular space] ⇌ D-glucose [periplasm]

177. D-glucose transport via ABC system, periplasmatic (GLCabcpp), EC 3.6.3.17
   ATP [cytosol] + D-glucose [periplasm] + H2O [cytosol] → ADP [cytosol] + D-glucose [cytosol] + H+ [cytosol] + phosphate [cytosol]

178. D-glucose transport via PEP:Pyr PTS, periplasmatic (GLCptspp)
   D-glucose [periplasm] + Phosphoenolpyruvate [cytosol] → D-Glucose 6-phosphate [cytosol] + Pyruvate [cytosol]

179. L-glutamine diffusion extracellular to periplasm (GLN_Ltex)
   L-glutamine [extracellular space] ⇌ L-glutamine [periplasm]

180. L-glutamine transport via ABC system, periplasmatic (GLNabcpp), EC 3.6.3.21
   ATP [cytosol] + L-glutamine [periplasm] + H2O [cytosol] → ADP [cytosol] + L-glutamine [cytosol] + H+ [cytosol] + phosphate [cytosol]

181. L-glutamate diffusion extracellular to periplasm (GLU_Ltex)
   L-glutamate [extracellular space] ⇌ L-glutamate [periplasm]

182. L-glutamate transport via ABC system, periplasmatic (GLUabcpp), EC 3.6.3.21
   ATP [cytosol] + L-glutamate [periplasm] + H2O [cytosol] → ADP [cytosol] + L-glutamate [cytosol] + H+ [cytosol] + phosphate [cytosol]

183. L-glutamate transport via proton symport, reversible, periplasmatic (GLUt2rpp)
   L-glutamate [periplasm] + H+ [periplasm] ⇌ L-glutamate [cytosol] + H+ [cytosol]

184. Major Facilitator (Mfs) Tcdb:2.A.18.6.3, periplasmatic (r1144pp)
   L-glutamate [periplasm] + Sodium [periplasm] → L-glutamate [cytosol] + Sodium [cytosol]

185. Glycyl-L-asparagine diffusion extracellular to periplasm (GLYASNtex)
   Glycyl-L-asparagine [extracellular space] ⇌ Glycyl-L-asparagine [periplasm]

186. Glycyl-L-asparagine transport via ABC system, periplasmatic (GLYASNabcpp)
   ATP [cytosol] + Glycyl-L-asparagine [periplasm] + H2O [cytosol] → ADP [cytosol] + Glycyl-L-asparagine [cytosol] + H+ [cytosol] + phosphate [cytosol]

187. Glycyl-L-aspartate diffusion extracellular to periplasm (GLYASPtex)
   Glycyl-L-aspartate [extracellular space] ⇌ Glycyl-L-aspartate [periplasm]

188. Glycyl-L-aspartate transport via ABC system, periplasmatic (GLYASPabcpp)
   ATP [cytosol] + Glycyl-L-aspartate [periplasm] + H2O [cytosol] → ADP [cytosol] + Glycyl-L-aspartate [cytosol] + H+ [cytosol] + phosphate [cytosol]

189. glycine betaine diffusion extracellular to periplasm (GLYBtex)
   glycine betaine [extracellular space] ⇌ glycine betaine [periplasm]

190. Glycine betaine transport via ABC system, periplasmatic (GLYBabcpp)
   ATP [cytosol] + glycine betaine [periplasm] + H2O [cytosol] → ADP [cytosol] + glycine betaine [cytosol] + H+ [cytosol] + phosphate [cytosol]

191. Glycine betaine transport via proton symport, reversible, periplasmatic (GLYBt2rpp)
   glycine betaine [periplasm] + H+ [periplasm] ⇌ glycine betaine [cytosol] + H+ [cytosol]

192. Glycerol 3-phosphate diffusion extracellular to periplasm (GLYC3Ptex)
   Glycerol 3-phosphate [extracellular space] ⇌ Glycerol 3-phosphate [periplasm]

193. sn-Glycerol 3-phosphate transport via ABC system, periplasmatic (GLYC3Pabcpp), EC 3.6.3.20
   ATP [cytosol] + Glycerol 3-phosphate [periplasm] + H2O [cytosol] → ADP [cytosol] + Glycerol 3-phosphate [cytosol] + H+ [cytosol] + phosphate [cytosol]